One subsystem of ecModel_batch (SysBioChalmers/EnzymeConstrained_humanModels), a genome-scale metabolic model of Homo sapiens: 111 reactions and 14 genes.

reaction | equation | compartment | EC | gene rule | PMID
Fatty Acyl Coenzyme A Desaturase (N-C22:4CoA -> N-C22:5CoA) | H+ + NADH + O2 + (7Z,10Z,13Z,16Z)-docosatetraenoyl-CoA -> (4Z,7Z,10Z,13Z,16Z)-docosapentaenoyl-CoA + 2 H2O + NAD+ | peroxisome | 1.14.19.1 | - | -
(arm) | H2O + palmitoyl-CoA -> pmet_HMR_0709 | peroxisome | - | ACOT7 or ACOT2 or PPT1 or ACOT1 | -
(No1) | pmet_HMR_0709 [peroxisome] + 0.0075075 prot_O00154 [extracellular] -> CoA [peroxisome] + H+ [peroxisome] + palmitate [peroxisome] | several | - | ACOT7 | -
(No2) | 0.0075075 prot_P49753 [extracellular] + pmet_HMR_0709 [peroxisome] -> CoA [peroxisome] + H+ [peroxisome] + palmitate [peroxisome] | several | - | ACOT2 | -
(No3) | pmet_HMR_0709 [peroxisome] + 2.442e-05 prot_P50897 [extracellular] -> CoA [peroxisome] + H+ [peroxisome] + palmitate [peroxisome] | several | - | PPT1 | -
(No4) | pmet_HMR_0709 [peroxisome] + 0.0075075 prot_Q86TX2 [extracellular] -> CoA [peroxisome] + H+ [peroxisome] + palmitate [peroxisome] | several | - | ACOT1 | -
(arm) | dodecanoyl-[ACP] + H2O -> pmet_HMR_2172 | cytosol | - | OLAH or FASN | -
(No1) | pmet_HMR_2172 [cytosol] + 7.8027e-06 prot_Q9NV23 [extracellular] -> [ACP] [cytosol] + H+ [cytosol] + lauric acid [cytosol] | several | - | OLAH | -
(No1) | [ACP] [cytosol] + acetyl-CoA [cytosol] + 0.00010288 prot_P49327 [extracellular] -> acetyl-[ACP] [cytosol] + CoA [cytosol] | several | - | FASN | -
Acyl-[Acyl-Carrier-Protein]:Malonyl-[Acyl-Carrier-Protein] C-Acyltransferase (Decarboxylating) Fatty Acid Biosynthesis (No1) | acetyl-[ACP] [cytosol] + H+ [cytosol] + malonyl-[ACP] [cytosol] + 6.6138e-11 prot_P49327 [extracellular] -> [ACP] [cytosol] + acetoacetyl-[ACP] [cytosol] + CO2 [cytosol] | several | - | FASN | -
(arm) | [ACP] + malonyl-CoA -> pmet_HMR_2151 | cytosol | - | MCAT or FASN | -
(No1) | pmet_HMR_2151 [cytosol] + 2.7778e-06 prot_Q8IVS2 [extracellular] -> CoA [cytosol] + malonyl-[ACP] [cytosol] | several | - | MCAT | -
Dodecanoyl-[Acyl-Carrier-Protein]:Malonyl-[Acyl-Carrier-Protein] C-Acyltransferase (Decarboxylating) Fatty Acid Biosynthesis (No1) | dodecanoyl-[ACP] [cytosol] + H+ [cytosol] + malonyl-[ACP] [cytosol] + 6.6138e-11 prot_P49327 [extracellular] -> [ACP] [cytosol] + 3-oxotetradecanoyl-[ACP] [cytosol] + CO2 [cytosol] | several | - | FASN | -
Butyryl-[Acyl-Carrier Protein]:Malonyl-[Acyl-Carrier-Protein] C-Acyltransferase (Decarboxylating) Fatty Acid Biosynthesis (No1) | butyryl-[ACP] [cytosol] + H+ [cytosol] + malonyl-[ACP] [cytosol] + 6.6138e-11 prot_P49327 [extracellular] -> [ACP] [cytosol] + 3-oxohexanoyl-[ACP] [cytosol] + CO2 [cytosol] | several | - | FASN | -
Hexanoyl-[Acyl-Carrier Protein]:Malonyl-[Acyl-Carrier-Protein] C-Acyltransferase (Decarboxylating) Fatty Acid Biosynthesis (No1) | H+ [cytosol] + hexanoyl-[ACP] [cytosol] + malonyl-[ACP] [cytosol] + 6.6138e-11 prot_P49327 [extracellular] -> [ACP] [cytosol] + 3-oxooctanoyl-[ACP] [cytosol] + CO2 [cytosol] | several | - | FASN | -
Octanoyl-[Acyl-Carrier Protein]:Malonyl-[Acyl-Carrier-Protein] C-Acyltransferase (Decarboxylating) Fatty Acid Biosynthesis (No1) | H+ [cytosol] + malonyl-[ACP] [cytosol] + octanoyl-[ACP] [cytosol] + 6.6138e-11 prot_P49327 [extracellular] -> [ACP] [cytosol] + 3-oxodecanoyl-[ACP] [cytosol] + CO2 [cytosol] | several | - | FASN | -
Decanoyl-[Acyl-Carrier Protein]:Malonyl-[Acyl-Carrier-Protein] C-Acyltransferase (Decarboxylating) Fatty Acid Biosynthesis (No1) | decanoyl-[ACP] [cytosol] + H+ [cytosol] + malonyl-[ACP] [cytosol] + 6.6138e-11 prot_P49327 [extracellular] -> [ACP] [cytosol] + 3-oxododecanoyl-[ACP] [cytosol] + CO2 [cytosol] | several | - | FASN | -
Tetradecanoyl-[Acyl-Carrier Protein]:Malonyl-[Acyl-Carrier-Protein] C-Acyltransferase (Decarboxylating) Fatty Acid Biosynthesis (No1) | H+ [cytosol] + malonyl-[ACP] [cytosol] + tetradecanoyl-[ACP] [cytosol] + 6.6138e-11 prot_P49327 [extracellular] -> [ACP] [cytosol] + 3-oxohexadecanoyl-[ACP] [cytosol] + CO2 [cytosol] | several | - | FASN | -
3-Oxoacyl-Acp Synthase, Mitochondrial Polyunsaturated Fatty Acid Biosynthesis (No1) | H+ [cytosol] + hexadecanoyl-[ACP] [cytosol] + malonyl-[ACP] [cytosol] + 5.0413e-07 prot_Q9NWU1 [extracellular] -> [ACP] [cytosol] + CO2 [cytosol] + 3-Oxostearoyl-ACP [cytosol] | several | - | OXSM | -
Fatty Acid Synthase Polyunsaturated Fatty Acid Biosynthesis (No1) | H+ [cytosol] + NADPH [cytosol] + 3-Oxostearoyl-ACP [cytosol] + 8.0585e-07 prot_P49327 [extracellular] -> NADP+ [cytosol] + 3-Hydroxystearoyl-ACP [cytosol] | several | - | FASN | -
Fatty Acid Synthase Polyunsaturated Fatty Acid Biosynthesis (No1) | 3-Hydroxystearoyl-ACP [cytosol] + 6.6138e-11 prot_P49327 [extracellular] -> H2O [cytosol] + (2E)-Octadecenoyl-ACP [cytosol] | several | - | FASN | -
Fatty Acid Synthase Polyunsaturated Fatty Acid Biosynthesis (No1) | H+ [cytosol] + NADPH [cytosol] + (2E)-Octadecenoyl-ACP [cytosol] + 8.0585e-07 prot_P49327 [extracellular] -> NADP+ [cytosol] + Stearoyl-ACP [cytosol] | several | - | FASN | -
Oleoyl-Acp Hydrolase (No1) | H2O [cytosol] + Stearoyl-ACP [cytosol] + 7.8027e-06 prot_Q9NV23 [extracellular] -> [ACP] [cytosol] + stearidonic acid [cytosol] | several | - | OLAH | -
(No2) | 0.00010288 prot_P49327 [extracellular] + pmet_HMR_2151 [cytosol] -> CoA [cytosol] + malonyl-[ACP] [cytosol] | several | - | FASN | -
(No2) | 6.6138e-11 prot_P49327 [extracellular] + pmet_HMR_2172 [cytosol] -> [ACP] [cytosol] + H+ [cytosol] + lauric acid [cytosol] | several | - | FASN | -
(arm) | H2O + tetradecanoyl-[ACP] -> pmet_HMR_2177 | cytosol | - | OLAH or FASN | -
(No1) | 7.8027e-06 prot_Q9NV23 [extracellular] + pmet_HMR_2177 [cytosol] -> [ACP] [cytosol] + H+ [cytosol] + myristic acid [cytosol] | several | - | OLAH | -
(No2) | 6.6138e-11 prot_P49327 [extracellular] + pmet_HMR_2177 [cytosol] -> [ACP] [cytosol] + H+ [cytosol] + myristic acid [cytosol] | several | - | FASN | -
(arm) | H2O + hexadecanoyl-[ACP] -> pmet_HMR_2182 | cytosol | - | OLAH or FASN | -
(No1) | 7.8027e-06 prot_Q9NV23 [extracellular] + pmet_HMR_2182 [cytosol] -> [ACP] [cytosol] + H+ [cytosol] + palmitate [cytosol] | several | - | OLAH | -
(No2) | 6.6138e-11 prot_P49327 [extracellular] + pmet_HMR_2182 [cytosol] -> [ACP] [cytosol] + H+ [cytosol] + palmitate [cytosol] | several | - | FASN | -
(arm) | H2O + tridecanoyl-[ACP] -> pmet_HMR_2248 | cytosol | - | OLAH or FASN | -
(No1) | 7.8027e-06 prot_Q9NV23 [extracellular] + pmet_HMR_2248 [cytosol] -> [ACP] [cytosol] + tridecylic acid [cytosol] | several | - | OLAH | -
(No2) | 6.6138e-11 prot_P49327 [extracellular] + pmet_HMR_2248 [cytosol] -> [ACP] [cytosol] + tridecylic acid [cytosol] | several | - | FASN | -
(arm) | H2O + pentadecanoyl-[ACP] -> pmet_HMR_2253 | cytosol | - | OLAH or FASN | -
(No1) | 7.8027e-06 prot_Q9NV23 [extracellular] + pmet_HMR_2253 [cytosol] -> [ACP] [cytosol] + pentadecylic acid [cytosol] | several | - | OLAH | -
(No2) | 6.6138e-11 prot_P49327 [extracellular] + pmet_HMR_2253 [cytosol] -> [ACP] [cytosol] + pentadecylic acid [cytosol] | several | - | FASN | -
(arm) | H2O + heptadecanoyl-[ACP] -> pmet_HMR_2258 | cytosol | - | OLAH or FASN | -
(No1) | 7.8027e-06 prot_Q9NV23 [extracellular] + pmet_HMR_2258 [cytosol] -> [ACP] [cytosol] + margaric acid [cytosol] | several | - | OLAH | -
(No2) | 6.6138e-11 prot_P49327 [extracellular] + pmet_HMR_2258 [cytosol] -> [ACP] [cytosol] + margaric acid [cytosol] | several | - | FASN | -
Palmitoyl Coenzyme A Desaturase (N-C16:0CoA -> N-C16:1CoA) (No1) | H+ [cytosol] + NADH [cytosol] + O2 [cytosol] + palmitoyl-CoA [cytosol] + 0.00079365 prot_O00767 [extracellular] -> 2 H2O [cytosol] + NAD+ [cytosol] + palmitoleoyl-CoA [cytosol] | several | - | SCD | -
RE3241C (arm) | H+ + malonyl-CoA + palmitoleoyl-CoA -> pmet_RE3241C | cytosol | - | ELOVL5 or ELOVL6 | -
RE3241C (No1) | 0.00010288 prot_Q9NYP7 [extracellular] + pmet_RE3241C [cytosol] -> CO2 [cytosol] + CoA [cytosol] + 3-Oxo-Cis-9-Octadecenoyl Coenzyme A [cytosol] | several | - | ELOVL5 | -
RE3241C (No2) | 0.00010288 prot_Q9H5J4 [extracellular] + pmet_RE3241C [cytosol] -> CO2 [cytosol] + CoA [cytosol] + 3-Oxo-Cis-9-Octadecenoyl Coenzyme A [cytosol] | several | - | ELOVL6 | -
Fatty Acyl Coenzyme A Desaturase (N-C18:2CoA -> N-C18:3CoA) (No1) | H+ [cytosol] + linolenoyl-CoA [cytosol] + NADH [cytosol] + O2 [cytosol] + 0.0073409 prot_O95864 [extracellular] -> (6Z,9Z,12Z,15Z)-octadecatetraenoyl-CoA [cytosol] + 2 H2O [cytosol] + NAD+ [cytosol] | several | - | FADS2 | -
Fatty-Acyl Coenzyme A Elongation (N-C20:4CoA) (arm) | (6Z,9Z,12Z,15Z)-octadecatetraenoyl-CoA + 5 H+ + malonyl-CoA + 4 NADPH + O2 -> pmet_FAEL184 | cytosol | - | ELOVL5 or ELOVL6 | -
Fatty-Acyl Coenzyme A Elongation (N-C20:4CoA) (No1) | 0.00010288 prot_Q9NYP7 [extracellular] + pmet_FAEL184 [cytosol] -> (8Z,11Z,14Z,17Z)-eicosatetraenoyl-CoA [cytosol] + CO2 [cytosol] + CoA [cytosol] + 3 H2O [cytosol] + 4 NADP+ [cytosol] | several | - | ELOVL5 | -
Fatty Acyl Coenzyme A Desaturase (N-C20:4CoA -> N-C20:5CoA) (No1) | (8Z,11Z,14Z,17Z)-eicosatetraenoyl-CoA [cytosol] + H+ [cytosol] + NADH [cytosol] + O2 [cytosol] + 0.00079365 prot_O60427 [extracellular] -> (5Z,8Z,11Z,14Z,17Z)-eicosapentaenoyl-CoA [cytosol] + 2 H2O [cytosol] + NAD+ [cytosol] | several | - | FADS1 | -
Fatty-Acyl Coenzyme A Elongation (N-C20:5CoA) (arm) | (5Z,8Z,11Z,14Z,17Z)-eicosapentaenoyl-CoA + 5 H+ + malonyl-CoA + 4 NADPH + O2 -> pmet_FAEL205 | cytosol | - | ELOVL5 or ELOVL6 | -
Fatty-Acyl Coenzyme A Elongation (N-C20:5CoA) (No1) | 0.00010288 prot_Q9NYP7 [extracellular] + pmet_FAEL205 [cytosol] -> (7Z,10Z,13Z,16Z,19Z)-docosapentaenoyl-CoA [cytosol] + CO2 [cytosol] + CoA [cytosol] + 3 H2O [cytosol] + 4 NADP+ [cytosol] | several | - | ELOVL5 | -
Fatty-Acyl Coenzyme A Elongation (N-C20:5CoA) (No2) | 0.00010288 prot_Q9H5J4 [extracellular] + pmet_FAEL205 [cytosol] -> (7Z,10Z,13Z,16Z,19Z)-docosapentaenoyl-CoA [cytosol] + CO2 [cytosol] + CoA [cytosol] + 3 H2O [cytosol] + 4 NADP+ [cytosol] | several | - | ELOVL6 | -
Fatty-Acyl Coenzyme A Elongation (N-C20:4CoA) (No2) | 0.00010288 prot_Q9H5J4 [extracellular] + pmet_FAEL184 [cytosol] -> (8Z,11Z,14Z,17Z)-eicosatetraenoyl-CoA [cytosol] + CO2 [cytosol] + CoA [cytosol] + 3 H2O [cytosol] + 4 NADP+ [cytosol] | several | - | ELOVL6 | -
Stearoyl Coenzyme A Desaturase (N-C18:0CoA -> N-C18:1CoA) (No1) | H+ [cytosol] + NADH [cytosol] + O2 [cytosol] + stearoyl-CoA [cytosol] + 0.00079365 prot_O00767 [extracellular] -> 2 H2O [cytosol] + NAD+ [cytosol] + oleoyl-CoA [cytosol] | several | - | SCD | -
Fatty Acyl Coenzyme A Desaturase (N-C18:1CoA -> N-C18:2CoA) (No1) | H+ [cytosol] + NADH [cytosol] + O2 [cytosol] + oleoyl-CoA [cytosol] + 0.0073409 prot_O95864 [extracellular] -> (6Z,9Z)-octadecadienoyl-CoA [cytosol] + 2 H2O [cytosol] + NAD+ [cytosol] | several | - | FADS2 | -
Stearoyl Coenzyme A Desaturase (N-C18:0CoA -> N-C18:1CoA) (No1) | H+ [cytosol] + NADH [cytosol] + O2 [cytosol] + stearoyl-CoA [cytosol] + 0.00079365 prot_O00767 [extracellular] -> 2 H2O [cytosol] + NAD+ [cytosol] + 11-Octadecenoyl Coenzyme A [cytosol] | several | - | SCD | -
Fatty Acyl Coenzyme A Desaturase (N-C18:1CoA -> N-C18:2CoA) (No1) | H+ [cytosol] + NADH [cytosol] + O2 [cytosol] + 11-Octadecenoyl Coenzyme A [cytosol] + 0.0073409 prot_O95864 [extracellular] -> (6Z,9Z)-octadecadienoyl-CoA [cytosol] + 2 H2O [cytosol] + NAD+ [cytosol] | several | - | FADS2 | -
Stearoyl Coenzyme A Desaturase (N-C18:0CoA -> N-C18:1CoA) (No1) | H+ [cytosol] + NADH [cytosol] + O2 [cytosol] + stearoyl-CoA [cytosol] + 0.00079365 prot_O00767 [extracellular] -> (2E)-octadecenoyl-CoA [cytosol] + 2 H2O [cytosol] + NAD+ [cytosol] | several | - | SCD | -
Fatty Acyl Coenzyme A Desaturase (N-C18:1CoA -> N-C18:2CoA) (No1) | (2E)-octadecenoyl-CoA [cytosol] + H+ [cytosol] + NADH [cytosol] + O2 [cytosol] + 0.0073409 prot_O95864 [extracellular] -> (6Z,9Z)-octadecadienoyl-CoA [cytosol] + 2 H2O [cytosol] + NAD+ [cytosol] | several | - | FADS2 | -
Fatty Acyl Coenzyme A Desaturase (N-C18:2CoA -> N-C18:3CoA) (arm) | H+ + linoleoyl-CoA + NADH + O2 -> pmet_DESAT18_9 | cytosol | - | FADS2 or FADS1 | -
Fatty Acyl Coenzyme A Desaturase (N-C18:2CoA -> N-C18:3CoA) (No1) | 0.0073409 prot_O95864 [extracellular] + pmet_DESAT18_9 [cytosol] -> gamma-linolenoyl-CoA [cytosol] + 2 H2O [cytosol] + NAD+ [cytosol] | several | - | FADS2 | -
Fatty-Acyl Coenzyme A Elongation (N-C18:3CoA) (arm) | gamma-linolenoyl-CoA + 5 H+ + malonyl-CoA + 4 NADPH + O2 -> pmet_FAEL183 | cytosol | - | ELOVL5 or ELOVL6 | -
Fatty-Acyl Coenzyme A Elongation (N-C18:3CoA) (No1) | 0.00010288 prot_Q9NYP7 [extracellular] + pmet_FAEL183 [cytosol] -> CO2 [cytosol] + CoA [cytosol] + dihomo-gamma-linolenoyl-CoA [cytosol] + 3 H2O [cytosol] + 4 NADP+ [cytosol] | several | - | ELOVL5 | -
Fatty Acyl Coenzyme A Desaturase (N-C20:3CoA -> N-C20:4CoA) (No1) | dihomo-gamma-linolenoyl-CoA [cytosol] + H+ [cytosol] + NADH [cytosol] + O2 [cytosol] + 0.00079365 prot_O60427 [extracellular] -> arachidonyl-CoA [cytosol] + 2 H2O [cytosol] + NAD+ [cytosol] | several | - | FADS1 | -
Fatty-Acyl Coenzyme A Elongation (N-C20:4CoA) (arm) | arachidonyl-CoA + 5 H+ + malonyl-CoA + 4 NADPH + O2 -> pmet_FAEL204 | cytosol | - | ELOVL5 or ELOVL6 | -
Fatty-Acyl Coenzyme A Elongation (N-C20:4CoA) (No1) | 0.00010288 prot_Q9NYP7 [extracellular] + pmet_FAEL204 [cytosol] -> (7Z,10Z,13Z,16Z)-docosatetraenoyl-CoA [cytosol] + CO2 [cytosol] + CoA [cytosol] + 3 H2O [cytosol] + 4 NADP+ [cytosol] | several | - | ELOVL5 | -
Fatty-Acyl Coenzyme A Elongation (N-C20:4CoA) (No2) | 0.00010288 prot_Q9H5J4 [extracellular] + pmet_FAEL204 [cytosol] -> (7Z,10Z,13Z,16Z)-docosatetraenoyl-CoA [cytosol] + CO2 [cytosol] + CoA [cytosol] + 3 H2O [cytosol] + 4 NADP+ [cytosol] | several | - | ELOVL6 | -
Fatty-Acyl Coenzyme A Elongation (N-C18:3CoA) (No2) | 0.00010288 prot_Q9H5J4 [extracellular] + pmet_FAEL183 [cytosol] -> CO2 [cytosol] + CoA [cytosol] + dihomo-gamma-linolenoyl-CoA [cytosol] + 3 H2O [cytosol] + 4 NADP+ [cytosol] | several | - | ELOVL6 | -
Fatty Acyl Coenzyme A Desaturase (N-C18:2CoA -> N-C18:3CoA) (No2) | 0.00079365 prot_O60427 [extracellular] + pmet_DESAT18_9 [cytosol] -> gamma-linolenoyl-CoA [cytosol] + 2 H2O [cytosol] + NAD+ [cytosol] | several | - | FADS1 | -
Fatty Acyl Coenzyme A Synthase (N-C8:0CoA), Lumped Reaction (No1) | acetyl-CoA [cytosol] + 9 H+ [cytosol] + 3 malonyl-CoA [cytosol] + 6 NADPH [cytosol] + 0.00010288 prot_P49327 [extracellular] -> 3 CO2 [cytosol] + 3 CoA [cytosol] + 3 H2O [cytosol] + 6 NADP+ [cytosol] + octanoyl-CoA [cytosol] | several | - | FASN | -
(3R)-3-Hydroxytetradecanoyl-[Acyl-Carrier-Protein]:NADP+ Oxidoreductase Fatty Acid Biosynthesis (No1) | HMA [cytosol] + NADP+ [cytosol] + 6.6138e-11 prot_P49327 [extracellular] -> 3-oxotetradecanoyl-[ACP] [cytosol] + NADPH [cytosol] | several | - | FASN | -
RE3241R (arm) | H+ + malonyl-CoA + palmitoleoyl-CoA -> pmet_RE3241R | endoplasmic reticulum | - | ELOVL5 or ELOVL1 or ELOVL6 | -
RE3241R (No1) | 0.00010288 prot_Q9NYP7 [extracellular] + pmet_RE3241R [endoplasmic reticulum] -> CO2 [endoplasmic reticulum] + CoA [endoplasmic reticulum] + 3-Oxo-Cis-9-Octadecenoyl Coenzyme A [endoplasmic reticulum] | several | - | ELOVL5 | -
RE3242R (No1) | H+ [endoplasmic reticulum] + NADPH [endoplasmic reticulum] + 3-Oxo-Cis-9-Octadecenoyl Coenzyme A [endoplasmic reticulum] + 3.8052e-06 prot_Q9BW60 [extracellular] -> NADP+ [endoplasmic reticulum] + 3(S)-Hydroxy-Cis-9-Octadecenoyl Coenzyme A [endoplasmic reticulum] | several | - | ELOVL1 | -
RE3243R (No1) | 3(S)-Hydroxy-Cis-9-Octadecenoyl Coenzyme A [endoplasmic reticulum] + 1.4172e-07 prot_Q9BW60 [extracellular] -> H2O [endoplasmic reticulum] + Trans,Cis-2,9-Octadecadienoyl Coenzyme A [endoplasmic reticulum] | several | - | ELOVL1 | -
RE3244R (No1) | H+ [endoplasmic reticulum] + NADPH [endoplasmic reticulum] + Trans,Cis-2,9-Octadecadienoyl Coenzyme A [endoplasmic reticulum] + 3.8052e-06 prot_Q9BW60 [extracellular] -> NADP+ [endoplasmic reticulum] + oleoyl-CoA [endoplasmic reticulum] | several | - | ELOVL1 | -
RE3224R (arm) | H+ + malonyl-CoA + oleoyl-CoA -> pmet_RE3224R | endoplasmic reticulum | - | ELOVL5 or ELOVL1 or ELOVL6 | -
RE3224R (No1) | 0.00010288 prot_Q9NYP7 [extracellular] + pmet_RE3224R [endoplasmic reticulum] -> CO2 [endoplasmic reticulum] + CoA [endoplasmic reticulum] + 3-oxo-11-cis-eicosenoyl-CoA [endoplasmic reticulum] | several | - | ELOVL5 | -
RE3227R (No1) | H+ [endoplasmic reticulum] + NADPH [endoplasmic reticulum] + 3-oxo-11-cis-eicosenoyl-CoA [endoplasmic reticulum] + 3.8052e-06 prot_Q9BW60 [extracellular] -> NADP+ [endoplasmic reticulum] + 3(S)-hydroxy-11-cis-eicosenoyl-CoA [endoplasmic reticulum] | several | - | ELOVL1 | -
RE3228R (No1) | 3(S)-hydroxy-11-cis-eicosenoyl-CoA [endoplasmic reticulum] + 1.4172e-07 prot_Q9BW60 [extracellular] -> H2O [endoplasmic reticulum] + trans,cis-2,11-eicosadienoyl-CoA [endoplasmic reticulum] | several | - | ELOVL1 | -
RE3229R (No1) | H+ [endoplasmic reticulum] + NADPH [endoplasmic reticulum] + trans,cis-2,11-eicosadienoyl-CoA [endoplasmic reticulum] + 3.8052e-06 prot_Q9BW60 [extracellular] -> (11Z)-eicosenoyl-CoA [endoplasmic reticulum] + NADP+ [endoplasmic reticulum] | several | - | ELOVL1 | -
RE3225R (arm) | (11Z)-eicosenoyl-CoA + H+ + malonyl-CoA -> pmet_RE3225R | endoplasmic reticulum | - | ELOVL5 or ELOVL1 or ELOVL6 | -
RE3225R (No1) | 0.00010288 prot_Q9NYP7 [extracellular] + pmet_RE3225R [endoplasmic reticulum] -> CO2 [endoplasmic reticulum] + CoA [endoplasmic reticulum] + 3-oxo-13cis-docosenoyl-CoA [endoplasmic reticulum] | several | - | ELOVL5 | -
RE3230R (No1) | H+ [endoplasmic reticulum] + NADPH [endoplasmic reticulum] + 3-oxo-13cis-docosenoyl-CoA [endoplasmic reticulum] + 3.8052e-06 prot_Q9BW60 [extracellular] -> NADP+ [endoplasmic reticulum] + 3(S)-hydroxy-13-cis-docosenoyl-CoA [endoplasmic reticulum] | several | - | ELOVL1 | -
RE3231R (No1) | 3(S)-hydroxy-13-cis-docosenoyl-CoA [endoplasmic reticulum] + 1.4172e-07 prot_Q9BW60 [extracellular] -> H2O [endoplasmic reticulum] + trans,cis-2,13-docosadienoyl-CoA [endoplasmic reticulum] | several | - | ELOVL1 | -
RE3232R (No1) | H+ [endoplasmic reticulum] + NADPH [endoplasmic reticulum] + trans,cis-2,13-docosadienoyl-CoA [endoplasmic reticulum] + 3.8052e-06 prot_Q9BW60 [extracellular] -> (13Z)-docosenoyl-CoA [endoplasmic reticulum] + NADP+ [endoplasmic reticulum] | several | - | ELOVL1 | -
RE3226R (arm) | (13Z)-docosenoyl-CoA + H+ + malonyl-CoA -> pmet_RE3226R | endoplasmic reticulum | - | ELOVL5 or ELOVL1 or ELOVL6 | -
RE3226R (No1) | 0.00010288 prot_Q9NYP7 [extracellular] + pmet_RE3226R [endoplasmic reticulum] -> CO2 [endoplasmic reticulum] + CoA [endoplasmic reticulum] + 3-oxo-cis-15-tetracosaenoyl-CoA [endoplasmic reticulum] | several | - | ELOVL5 | -
RE3234R (No1) | H+ [endoplasmic reticulum] + NADPH [endoplasmic reticulum] + 3-oxo-cis-15-tetracosaenoyl-CoA [endoplasmic reticulum] + 3.8052e-06 prot_Q9BW60 [extracellular] -> NADP+ [endoplasmic reticulum] + 3(S)-hydroxy-cis-15-tetracosaenoyl-CoA [endoplasmic reticulum] | several | - | ELOVL1 | -
RE3235R (No1) | 3(S)-hydroxy-cis-15-tetracosaenoyl-CoA [endoplasmic reticulum] + 1.4172e-07 prot_Q9BW60 [extracellular] -> H2O [endoplasmic reticulum] + trans,cis-2,15-tetracosadienoyl-CoA [endoplasmic reticulum] | several | - | ELOVL1 | -
RE3236R (No1) | H+ [endoplasmic reticulum] + NADPH [endoplasmic reticulum] + trans,cis-2,15-tetracosadienoyl-CoA [endoplasmic reticulum] + 3.8052e-06 prot_Q9BW60 [extracellular] -> (15Z)-tetracosenoyl-CoA [endoplasmic reticulum] + NADP+ [endoplasmic reticulum] | several | - | ELOVL1 | -
RE3236R (reversible) (No1) | (15Z)-tetracosenoyl-CoA [endoplasmic reticulum] + NADP+ [endoplasmic reticulum] + 1.4172e-07 prot_Q9BW60 [extracellular] -> H+ [endoplasmic reticulum] + NADPH [endoplasmic reticulum] + trans,cis-2,15-tetracosadienoyl-CoA [endoplasmic reticulum] | several | - | ELOVL1 | -
RE3235R (reversible) (No1) | H2O [endoplasmic reticulum] + trans,cis-2,15-tetracosadienoyl-CoA [endoplasmic reticulum] + 1.4172e-07 prot_Q9BW60 [extracellular] -> 3(S)-hydroxy-cis-15-tetracosaenoyl-CoA [endoplasmic reticulum] | several | - | ELOVL1 | -
RE3234R (reversible) (No1) | NADP+ [endoplasmic reticulum] + 3(S)-hydroxy-cis-15-tetracosaenoyl-CoA [endoplasmic reticulum] + 1.4172e-07 prot_Q9BW60 [extracellular] -> H+ [endoplasmic reticulum] + NADPH [endoplasmic reticulum] + 3-oxo-cis-15-tetracosaenoyl-CoA [endoplasmic reticulum] | several | - | ELOVL1 | -
RE3226R (No2) | 0.00010288 prot_Q9BW60 [extracellular] + pmet_RE3226R [endoplasmic reticulum] -> CO2 [endoplasmic reticulum] + CoA [endoplasmic reticulum] + 3-oxo-cis-15-tetracosaenoyl-CoA [endoplasmic reticulum] | several | - | ELOVL1 | -
RE3226R (No3) | 0.00010288 prot_Q9H5J4 [extracellular] + pmet_RE3226R [endoplasmic reticulum] -> CO2 [endoplasmic reticulum] + CoA [endoplasmic reticulum] + 3-oxo-cis-15-tetracosaenoyl-CoA [endoplasmic reticulum] | several | - | ELOVL6 | -
RE3232R (reversible) (No1) | (13Z)-docosenoyl-CoA [endoplasmic reticulum] + NADP+ [endoplasmic reticulum] + 1.4172e-07 prot_Q9BW60 [extracellular] -> H+ [endoplasmic reticulum] + NADPH [endoplasmic reticulum] + trans,cis-2,13-docosadienoyl-CoA [endoplasmic reticulum] | several | - | ELOVL1 | -
RE3231R (reversible) (No1) | H2O [endoplasmic reticulum] + trans,cis-2,13-docosadienoyl-CoA [endoplasmic reticulum] + 1.4172e-07 prot_Q9BW60 [extracellular] -> 3(S)-hydroxy-13-cis-docosenoyl-CoA [endoplasmic reticulum] | several | - | ELOVL1 | -
RE3230R (reversible) (No1) | NADP+ [endoplasmic reticulum] + 3(S)-hydroxy-13-cis-docosenoyl-CoA [endoplasmic reticulum] + 1.4172e-07 prot_Q9BW60 [extracellular] -> H+ [endoplasmic reticulum] + NADPH [endoplasmic reticulum] + 3-oxo-13cis-docosenoyl-CoA [endoplasmic reticulum] | several | - | ELOVL1 | -
RE3225R (No2) | 0.00010288 prot_Q9BW60 [extracellular] + pmet_RE3225R [endoplasmic reticulum] -> CO2 [endoplasmic reticulum] + CoA [endoplasmic reticulum] + 3-oxo-13cis-docosenoyl-CoA [endoplasmic reticulum] | several | - | ELOVL1 | -
RE3225R (No3) | 0.00010288 prot_Q9H5J4 [extracellular] + pmet_RE3225R [endoplasmic reticulum] -> CO2 [endoplasmic reticulum] + CoA [endoplasmic reticulum] + 3-oxo-13cis-docosenoyl-CoA [endoplasmic reticulum] | several | - | ELOVL6 | -
RE3229R (reversible) (No1) | (11Z)-eicosenoyl-CoA [endoplasmic reticulum] + NADP+ [endoplasmic reticulum] + 1.4172e-07 prot_Q9BW60 [extracellular] -> H+ [endoplasmic reticulum] + NADPH [endoplasmic reticulum] + trans,cis-2,11-eicosadienoyl-CoA [endoplasmic reticulum] | several | - | ELOVL1 | -
RE3228R (reversible) (No1) | H2O [endoplasmic reticulum] + trans,cis-2,11-eicosadienoyl-CoA [endoplasmic reticulum] + 1.4172e-07 prot_Q9BW60 [extracellular] -> 3(S)-hydroxy-11-cis-eicosenoyl-CoA [endoplasmic reticulum] | several | - | ELOVL1 | -
RE3227R (reversible) (No1) | NADP+ [endoplasmic reticulum] + 3(S)-hydroxy-11-cis-eicosenoyl-CoA [endoplasmic reticulum] + 1.4172e-07 prot_Q9BW60 [extracellular] -> H+ [endoplasmic reticulum] + NADPH [endoplasmic reticulum] + 3-oxo-11-cis-eicosenoyl-CoA [endoplasmic reticulum] | several | - | ELOVL1 | -
RE3224R (No2) | 0.00010288 prot_Q9BW60 [extracellular] + pmet_RE3224R [endoplasmic reticulum] -> CO2 [endoplasmic reticulum] + CoA [endoplasmic reticulum] + 3-oxo-11-cis-eicosenoyl-CoA [endoplasmic reticulum] | several | - | ELOVL1 | -
RE3224R (No3) | 0.00010288 prot_Q9H5J4 [extracellular] + pmet_RE3224R [endoplasmic reticulum] -> CO2 [endoplasmic reticulum] + CoA [endoplasmic reticulum] + 3-oxo-11-cis-eicosenoyl-CoA [endoplasmic reticulum] | several | - | ELOVL6 | -
RE3244R (reversible) (No1) | NADP+ [endoplasmic reticulum] + oleoyl-CoA [endoplasmic reticulum] + 0.0037037 prot_Q9BW60 [extracellular] -> H+ [endoplasmic reticulum] + NADPH [endoplasmic reticulum] + Trans,Cis-2,9-Octadecadienoyl Coenzyme A [endoplasmic reticulum] | several | - | ELOVL1 | -
RE3243R (reversible) (No1) | H2O [endoplasmic reticulum] + Trans,Cis-2,9-Octadecadienoyl Coenzyme A [endoplasmic reticulum] + 1.4172e-07 prot_Q9BW60 [extracellular] -> 3(S)-Hydroxy-Cis-9-Octadecenoyl Coenzyme A [endoplasmic reticulum] | several | - | ELOVL1 | -
RE3242R (reversible) (No1) | NADP+ [endoplasmic reticulum] + 3(S)-Hydroxy-Cis-9-Octadecenoyl Coenzyme A [endoplasmic reticulum] + 1.4172e-07 prot_Q9BW60 [extracellular] -> H+ [endoplasmic reticulum] + NADPH [endoplasmic reticulum] + 3-Oxo-Cis-9-Octadecenoyl Coenzyme A [endoplasmic reticulum] | several | - | ELOVL1 | -
RE3241R (No2) | 0.00010288 prot_Q9BW60 [extracellular] + pmet_RE3241R [endoplasmic reticulum] -> CO2 [endoplasmic reticulum] + CoA [endoplasmic reticulum] + 3-Oxo-Cis-9-Octadecenoyl Coenzyme A [endoplasmic reticulum] | several | - | ELOVL1 | -
RE3241R (No3) | 0.00010288 prot_Q9H5J4 [extracellular] + pmet_RE3241R [endoplasmic reticulum] -> CO2 [endoplasmic reticulum] + CoA [endoplasmic reticulum] + 3-Oxo-Cis-9-Octadecenoyl Coenzyme A [endoplasmic reticulum] | several | - | ELOVL6 | -
Desaturation of Myristic Acid to 9-Tetradecenoic Acid (No1) | H+ [cytosol] + myristoyl-CoA [cytosol] + NADH [cytosol] + O2 [cytosol] + 0.0073409 prot_O95864 [extracellular] -> 2 H2O [cytosol] + NAD+ [cytosol] + Tetradecenoyl Coenzyme A (N-C14:1) [cytosol] | several | - | FADS2 | -

Subsystem: Fatty acid biosynthesis